One subsystem of Path2Models BMID000000142074, a genome-scale metabolic model of Chlamydophila psittaci (strain ATCC VR-125 / 6BC): 1 reaction and 4 genes.
The model assigns no subsystems; reactions are grouped by the KEGG pathway of their KEGG reaction, so a group may be only a fragment of its pathway. Arrows are two-way because the pipeline did not curate directions.

- H(+) + malonyl-CoA(5-) + ADP + phosphate <=> acetyl-CoA(4-) + ATP + bicarbonate in the intracellular. Acetyl-CoA:carbon-dioxide ligase (ADP-forming) (EC 6.4.1.2), encoded by accD or G5O_RS07060 or accB or accC.

Genes: accD, G5O_RS07060, accB, accC

Subsystem: Tetracycline biosynthesis